Pathway: Metabolic pathways - Borreliella carolinensis (part 2 of 2)
KEGG pathway bcaz01100
Organism: Borreliella carolinensis (Prokaryotes > Bacteria > Spirochaetota > Borreliella)
Projected from a reference pathway through KEGG orthologs, so not all of it need apply to this organism.

[Further reactions]
D-Alanine <=> D-Alanyl-D-alanine. ATP + 2 D-Alanine <=> ADP + Orthophosphate + D-Alanyl-D-alanine (R01150, EC 6.3.2.4). Catalysed by D-alanine-D-alanine ligase: QIA18_01285.
L-Cysteine + [Enzyme]-cysteine <=> [Enzyme]-S-sulfanylcysteine. [Enzyme]-cysteine + L-Cysteine <=> [Enzyme]-S-sulfanylcysteine + L-Alanine (R07460, EC 2.8.1.7). Catalysed by cysteine desulfurase: QIA18_00725.
Phosphoenolpyruvate <=> Pyruvate. Nucleoside triphosphate + Pyruvate <=> NDP + Phosphoenolpyruvate (R02320, EC 2.7.1.40). Catalysed by pyruvate kinase: pyk.
Glycerone phosphate <=> Methylglyoxal. Glycerone phosphate <=> Methylglyoxal + Orthophosphate (R01016, EC 4.2.3.3). Catalysed by methylglyoxal synthase: mgsA (QIA18_02090).
D-Fructose 6-phosphate <=> D-Fructose 1,6-bisphosphate. Diphosphate + D-Fructose 6-phosphate <=> Orthophosphate + D-Fructose 1,6-bisphosphate (R00764, EC 2.7.1.90). Catalysed by diphosphate-dependent phosphofructokinase: QIA18_00415.
GTP <=> Guanosine 3'-diphosphate 5'-triphosphate. ATP + GTP <=> AMP + Guanosine 3'-diphosphate 5'-triphosphate (R00429, EC 2.7.6.5). Catalysed by GTP diphosphokinase / guanosine-3',5'-bis(diphosphate) 3'-diphosphatase: spoT (QIA18_01275).
Guanosine 3',5'-bis(diphosphate) <=> GDP. Guanosine 3',5'-bis(diphosphate) + H2O <=> GDP + Diphosphate (R00336, EC 3.1.7.2). Catalysed by GTP diphosphokinase / guanosine-3',5'-bis(diphosphate) 3'-diphosphatase: spoT.
GDP <=> GTP. GTP + Pyruvate <=> GDP + Phosphoenolpyruvate (R00430, EC 2.7.1.40). Catalysed by pyruvate kinase: pyk.
GTP <=> 3',5'-Cyclic GMP. GTP <=> 3',5'-Cyclic GMP + Diphosphate (R00434, EC 4.6.1.1). Catalysed by adenylate cyclase, class 2: cyaB (QIA18_03945).
dGTP <=> dGMP. dGTP + H2O <=> dGMP + Diphosphate (R01855, EC 3.6.1.-). Catalysed by XTP/dITP diphosphohydrolase: rdgB (QIA18_01530).
Tetrahydrofolate <=> 10-Formyltetrahydrofolate. L-Methionyl-tRNA + 10-Formyltetrahydrofolate <=> Tetrahydrofolate + N-Formylmethionyl-tRNA (R03940, EC 2.1.2.9). Catalysed by methionyl-tRNA formyltransferase: fmt (QIA18_00630).
Adenosine <=> Adenine. Adenosine + Orthophosphate <=> Adenine + alpha-D-Ribose 1-phosphate (R01561, EC 2.4.2.1). Catalysed by purine-nucleoside/S-methyl-5'-thioadenosine phosphorylase / adenosine deaminase: pgeF.
AMP <=> Adenine. AMP + Diphosphate <=> Adenine + 5-Phospho-alpha-D-ribose 1-diphosphate (R00190, EC 2.4.2.7). Catalysed by adenine phosphoribosyltransferase: QIA18_04220.
ATP <=> 3',5'-Cyclic AMP. ATP <=> 3',5'-Cyclic AMP + Diphosphate (R00089, EC 4.6.1.1). Catalysed by adenylate cyclase, class 2: cyaB.
dATP <=> dADP. dATP + Pyruvate <=> dADP + Phosphoenolpyruvate (R01138, EC 2.7.1.40). Catalysed by pyruvate kinase: pyk.
dADP <=> dAMP. ATP + dAMP <=> ADP + dADP (R01547, EC 2.7.4.3). Catalysed by adenylate kinase: QIA18_02360.
Hydrogen sulfide <=> Sulfur. Hydrogen sulfide + NAD+ <=> Sulfur + NADH + H+ (R10419, EC 1.8.1.18). Catalysed by CoA-dependent NAD(P)H sulfur oxidoreductase: QIA18_03970.
Hydrogen sulfide <=> Sulfur. Hydrogen sulfide + NADP+ <=> Sulfur + NADPH + H+ (R10438, EC 1.8.1.18). Catalysed by CoA-dependent NAD(P)H sulfur oxidoreductase: QIA18_03970.
1-(5'-Phosphoribosyl)-5-amino-4-imidazolecarboxamide <=> 5-Amino-4-imidazolecarboxyamide. 1-(5'-Phosphoribosyl)-5-amino-4-imidazolecarboxamide + Diphosphate <=> 5-Amino-4-imidazolecarboxyamide + 5-Phospho-alpha-D-ribose 1-diphosphate (R04378, EC 2.4.2.7). Catalysed by adenine phosphoribosyltransferase: QIA18_04220.
Hypoxanthine <=> Adenine. Adenine + H2O <=> Hypoxanthine + Ammonia (R01244, EC 3.5.4.2). Catalysed by adenine deaminase: ade (QIA18_05045).
Dimethylallyl diphosphate <=> tRNA containing 6-isopentenyladenosine. Dimethylallyl diphosphate + tRNA adenine <=> Diphosphate + tRNA containing 6-isopentenyladenosine (R01122, EC 2.5.1.75). Catalysed by tRNA dimethylallyltransferase: miaA (QIA18_04445).
D-Fructose 1-phosphate <=> Glycerone phosphate. D-Fructose 1-phosphate <=> Glycerone phosphate + D-Glyceraldehyde (R02568, EC 4.1.2.13). Catalysed by fructose-bisphosphate aldolase, class II: fbaA.
D-Fructose 1-phosphate <=> D-Fructose 1,6-bisphosphate. ATP + D-Fructose 1-phosphate <=> ADP + D-Fructose 1,6-bisphosphate (R13203, EC 2.7.1.56). Catalysed by 1-phosphofructokinase: pfkB (QIA18_03470).
D-Fructose <=> D-Fructose 1-phosphate. Protein N(pi)-phospho-L-histidine + D-Fructose <=> Protein histidine + D-Fructose 1-phosphate (R03232, EC 2.7.1.202). Catalysed by fructose PTS system EIIBC or EIIC component: QIA18_02320, QIA18_03465.
alpha-D-Glucose 6-phosphate <=> alpha-D-Glucose. Protein N(pi)-phospho-L-histidine + D-Glucose <=> Protein histidine + alpha-D-Glucose 6-phosphate (R02738, EC 2.7.1.199). Catalysed by sugar PTS system EIIA component: crr (QIA18_03080); maltose/glucose PTS system EIICB component: QIA18_00885, QIA18_03550, QIA18_04770.
Cytidine <=> Uridine. Cytidine + H2O <=> Uridine + Ammonia (R01878, EC 3.5.4.5). Catalysed by cytidine deaminase: cdd (QIA18_03400).
CMP <=> Cytidine. ATP + Cytidine <=> ADP + CMP (R00513, EC 2.7.1.48). Catalysed by uridine kinase: udk (QIA18_00390).
CMP <=> Cytidine. UTP + Cytidine <=> UDP + CMP (R00516). Catalysed by uridine kinase: udk.
CMP <=> Cytidine. GTP + Cytidine <=> GDP + CMP (R00517, EC 2.7.1.48). Catalysed by uridine kinase: udk.
CMP <=> Cytidine. dATP + Cytidine <=> dADP + CMP (R01548). Catalysed by uridine kinase: udk.
CMP <=> Cytidine. dGTP + Cytidine <=> dGDP + CMP (R02091). Catalysed by uridine kinase: udk.
CMP <=> Cytidine. dCTP + Cytidine <=> dCDP + CMP (R02371). Catalysed by uridine kinase: udk.
CMP <=> Cytidine. dUTP + Cytidine <=> dUDP + CMP (R02372). Catalysed by uridine kinase: udk.
CDP <=> CMP. ATP + CMP <=> ADP + CDP (R00512, EC 2.7.4.25). Catalysed by CMP/dCMP kinase: cmk (QIA18_00945), cmk (QIA18_04435).
dUDP <=> dUMP. ATP + dUMP <=> ADP + dUDP (R02098, EC 2.7.4.9). Catalysed by dTMP kinase: tmk.
L-Serine <=> 5,10-Methylenetetrahydromethanopterin. L-Serine + 5,6,7,8-Tetrahydromethanopterin <=> 5,10-Methylenetetrahydromethanopterin + Glycine + H2O (R09099, EC 2.1.2.1). Catalysed by glycine hydroxymethyltransferase: glyA.
Chitobiose <=> N-Acetyl-D-glucosamine. Chitobiose + H2O <=> 2 N-Acetyl-D-glucosamine (R00022, EC 3.2.1.52). Catalysed by beta-N-acetylhexosaminidase: QIA18_00325, QIA18_03410.
UMP <=> Uridine. UTP + Uridine <=> UDP + UMP (R00967). Catalysed by uridine kinase: udk.
UMP <=> Uridine. GTP + Uridine <=> GDP + UMP (R00968, EC 2.7.1.48). Catalysed by uridine kinase: udk.
UMP <=> Uridine. ITP + Uridine <=> IDP + UMP (R00970). Catalysed by uridine kinase: udk.
UMP <=> Uridine. dGTP + Uridine <=> dGDP + UMP (R01880). Catalysed by uridine kinase: udk.
UMP <=> Uridine. dTTP + Uridine <=> dTDP + UMP (R02097). Catalysed by uridine kinase: udk.
UMP <=> Uridine. dCTP + Uridine <=> dCDP + UMP (R02327). Catalysed by uridine kinase: udk.
UMP <=> Uridine. dUTP + Uridine <=> dUDP + UMP (R02332). Catalysed by uridine kinase: udk.
Thiamin diphosphate <=> Thiamin monophosphate. Thiamin diphosphate + H2O <=> Thiamin monophosphate + Orthophosphate (R00615, EC 3.6.1.-). Catalysed by ribosome biogenesis GTPase / thiamine phosphate phosphatase: rsgA.
Thiamin diphosphate <=> Thiamin triphosphate. Thiamin diphosphate + ADP <=> Thiamin triphosphate + AMP (R11319, EC 2.7.4.3). Catalysed by adenylate kinase: QIA18_02360.
meso-2,6-Diaminoheptanedioate <=> UDP-N-acetylmuramoyl-L-alanyl-gamma-D-glutamyl-meso-2,6-diaminopimelate. ATP + UDP-N-acetylmuramoyl-L-alanyl-D-glutamate + meso-2,6-Diaminoheptanedioate <=> ADP + Orthophosphate + UDP-N-acetylmuramoyl-L-alanyl-gamma-D-glutamyl-meso-2,6-diaminopimelate (R02788, EC 6.3.2.13). Catalysed by UDP-N-acetylmuramoyl-L-alanyl-D-glutamate--2,6-diaminopimelate ligase: QIA18_01290.
UDP-N-acetylmuramoyl-L-alanyl-gamma-D-glutamyl-meso-2,6-diaminopimelate <=> UDP-N-acetylmuramoyl-L-alanyl-D-glutamyl-6-carboxy-L-lysyl-D-alanyl-D-alanine. ATP + UDP-N-acetylmuramoyl-L-alanyl-gamma-D-glutamyl-meso-2,6-diaminopimelate + D-Alanyl-D-alanine <=> ADP + Orthophosphate + UDP-N-acetylmuramoyl-L-alanyl-D-glutamyl-6-carboxy-L-lysyl-D-alanyl-D-alanine (R04617, EC 6.3.2.10). Catalysed by UDP-N-acetylmuramoyl-tripeptide--D-alanyl-D-alanine ligase: QIA18_01820.
UDP-N-acetylmuramoyl-L-alanyl-D-glutamyl-6-carboxy-L-lysyl-D-alanyl-D-alanine <=> Undecaprenyl-diphospho-N-acetylmuramoyl-L-alanyl-D-glutamyl-meso-2,6-diaminopimeloyl-D-alanyl-D-alanine. UDP-N-acetylmuramoyl-L-alanyl-D-glutamyl-6-carboxy-L-lysyl-D-alanyl-D-alanine + di-trans,poly-cis-Undecaprenyl phosphate <=> UMP + Undecaprenyl-diphospho-N-acetylmuramoyl-L-alanyl-D-glutamyl-meso-2,6-diaminopimeloyl-D-alanyl-D-alanine (R05630, EC 2.7.8.13). Catalysed by phospho-N-acetylmuramoyl-pentapeptide-transferase: mraY (QIA18_01815).
Undecaprenyl-diphospho-N-acetylmuramoyl-L-alanyl-D-glutamyl-meso-2,6-diaminopimeloyl-D-alanyl-D-alanine <=> Undecaprenyl-diphospho-N-acetylmuramoyl-(N-acetylglucosamine)-L-alanyl-D-glutamyl-meso-2,6-diaminopimeloyl-D-alanyl-D-alanine. Undecaprenyl-diphospho-N-acetylmuramoyl-L-alanyl-D-glutamyl-meso-2,6-diaminopimeloyl-D-alanyl-D-alanine + UDP-N-acetyl-alpha-D-glucosamine <=> Undecaprenyl-diphospho-N-acetylmuramoyl-(N-acetylglucosamine)-L-alanyl-D-glutamyl-meso-2,6-diaminopimeloyl-D-alanyl-D-alanine + UDP (R05032, EC 2.4.1.227). Catalysed by UDP-N-acetylglucosamine--N-acetylmuramyl-(pentapeptide) pyrophosphoryl-undecaprenol N-acetylglucosamine transferase: murG (QIA18_04165).
Nicotinate D-ribonucleotide <=> Nicotinate. Nicotinate D-ribonucleotide + Diphosphate + ADP + Orthophosphate <=> Nicotinate + 5-Phospho-alpha-D-ribose 1-diphosphate + ATP + H2O + H+ (R01724, EC 6.3.4.21). Catalysed by nicotinate phosphoribosyltransferase: QIA18_03500.
Nicotinate <=> Nicotinamide. Nicotinamide + H2O <=> Nicotinate + Ammonia (R01268, EC 3.5.1.19). Catalysed by nicotinamidase/pyrazinamidase: QIA18_06305.
NAD+ <=> NADP+. ATP + NAD+ <=> ADP + NADP+ (R00104, EC 2.7.1.23). Catalysed by NAD+ kinase: QIA18_01850.
dGDP <=> dGTP. dGTP + Pyruvate <=> dGDP + Phosphoenolpyruvate (R01858, EC 2.7.1.40). Catalysed by pyruvate kinase: pyk.
dCDP <=> dCMP. ATP + dCMP <=> ADP + dCDP (R01665, EC 2.7.4.25). Catalysed by CMP/dCMP kinase: cmk.
L-Alanine <=> D-Alanine (R00401, EC 5.1.1.1). Catalysed by alanine racemase: alr (QIA18_01090).
L-Citrulline <=> L-Arginine. L-Arginine + H2O <=> L-Citrulline + Ammonia (R00552, EC 3.5.3.6). Catalysed by arginine deiminase: arcA (QIA18_04545).
Pyridoxamine phosphate <=> Pyridoxamine. ATP + Pyridoxamine <=> ADP + Pyridoxamine phosphate (R02493, EC 2.7.1.35). Catalysed by pyridoxine kinase: QIA18_04170.
Thymidine <=> dTMP. ATP + Thymidine <=> ADP + dTMP (R01567, EC 2.7.1.21). Catalysed by thymidine kinase: QIA18_04295.
Maltose <=> D-Glucose. Amylose + n D-Glucose <=> n Maltose (R05196, EC 2.4.1.25). Catalysed by 4-alpha-glucanotransferase: malQ.
Propanoate <=> Propanoyl phosphate. ATP + Propanoate <=> ADP + Propanoyl phosphate (R01353, EC 2.7.2.1). Catalysed by acetate kinase: QIA18_03425.
D-Tagatose 6-phosphate <=> D-Tagatose 1,6-bisphosphate. D-Tagatose 6-phosphate + ATP <=> D-Tagatose 1,6-bisphosphate + ADP (R03236, EC 2.7.1.11). Catalysed by 6-phosphofructokinase 1: QIA18_03965.
D-Tagatose 6-phosphate <=> D-Tagatose 1,6-bisphosphate. CTP + D-Tagatose 6-phosphate <=> CDP + D-Tagatose 1,6-bisphosphate (R03237, EC 2.7.1.11). Catalysed by 6-phosphofructokinase 1: QIA18_03965.
D-Tagatose 6-phosphate <=> D-Tagatose 1,6-bisphosphate. UTP + D-Tagatose 6-phosphate <=> UDP + D-Tagatose 1,6-bisphosphate (R03238, EC 2.7.1.11). Catalysed by 6-phosphofructokinase 1: QIA18_03965.
D-Tagatose 6-phosphate <=> D-Tagatose 1,6-bisphosphate. ITP + D-Tagatose 6-phosphate <=> IDP + D-Tagatose 1,6-bisphosphate (R03239, EC 2.7.1.11). Catalysed by 6-phosphofructokinase 1: QIA18_03965.
3'-Phosphoadenylyl sulfate <=> Adenylyl sulfate. 3'-Phosphoadenylyl sulfate + H2O <=> Adenylyl sulfate + Orthophosphate (R00508, EC 3.1.3.7). Catalysed by bifunctional oligoribonuclease and PAP phosphatase NrnA: QIA18_03405.
sn-Glycerol 3-phosphate <=> Glycerone phosphate. sn-Glycerol 3-phosphate + NAD+ <=> Glycerone phosphate + NADH + H+ (R00842, EC 1.1.1.94). Catalysed by glycerol-3-phosphate dehydrogenase (NAD(P)+): QIA18_02110.
sn-Glycerol 3-phosphate <=> Glycerone phosphate. sn-Glycerol 3-phosphate + NADP+ <=> Glycerone phosphate + NADPH + H+ (R00844, EC 1.1.1.94). Catalysed by glycerol-3-phosphate dehydrogenase (NAD(P)+): QIA18_02110.
sn-Glycerol 3-phosphate <=> Glycerol. ATP + Glycerol <=> ADP + sn-Glycerol 3-phosphate (R00847, EC 2.7.1.30). Catalysed by glycerol kinase: glpK (QIA18_01505).
sn-Glycerol 3-phosphate <=> Glycerone phosphate. sn-Glycerol 3-phosphate + FAD <=> Glycerone phosphate + FADH2 (R00848, EC 1.1.5.3). Catalysed by glycerol-3-phosphate dehydrogenase: QIA18_01510.
1,2-Diacyl-sn-glycerol <=> 1,2-Diacyl-3-alpha-D-glucosyl-sn-glycerol. UDP-glucose + 1,2-Diacyl-sn-glycerol <=> UDP + 1,2-Diacyl-3-alpha-D-glucosyl-sn-glycerol (R10850, EC 2.4.1.337). Catalysed by 1,2-diacylglycerol 3-alpha-glucosyltransferase: QIA18_02560.
N-Acetyl-D-glucosamine 6-phosphate <=> D-Glucosamine 6-phosphate. N-Acetyl-D-glucosamine 6-phosphate + H2O <=> D-Glucosamine 6-phosphate + Acetate (R02059, EC 3.5.1.25). Catalysed by N-acetylglucosamine-6-phosphate deacetylase: nagA (QIA18_01045).
N-Acetyl-D-glucosamine 6-phosphate <=> N-Acetyl-D-mannosamine 6-phosphate (R02087, EC 5.1.3.9). Catalysed by N-acylglucosamine-6-phosphate 2-epimerase: QIA18_03545.
CDP-diacylglycerol <=> Phosphatidylglycerophosphate. CDP-diacylglycerol + sn-Glycerol 3-phosphate <=> CMP + Phosphatidylglycerophosphate (R01801, EC 2.7.8.5). Catalysed by CDP-diacylglycerol---glycerol-3-phosphate 3-phosphatidyltransferase: pgsA (QIA18_03935).
D-Glucose 6-phosphate <=> D-Fructose 6-phosphate (R00771, EC 5.3.1.9). Catalysed by glucose-6-phosphate isomerase: QIA18_03980.
Cys-Gly <=> Glycine + L-Cysteine. Cys-Gly + H2O <=> L-Cysteine + Glycine (R00899, EC 3.4.13.-). Catalysed by dipeptidase D: pepD (QIA18_03330).
R-S-Cysteinylglycine <=> S-Substituted L-cysteine. R-S-Cysteinylglycine + H2O <=> S-Substituted L-cysteine + Glycine (R04951, EC 3.4.13.-). Catalysed by dipeptidase D: pepD.
ITP <=> IMP. ITP + H2O <=> IMP + Diphosphate (R00720, EC 3.6.1.66). Catalysed by XTP/dITP diphosphohydrolase: rdgB.
ITP <=> IDP. ATP + IDP <=> ADP + ITP (R00722, EC 2.7.4.6). Catalysed by nucleoside-diphosphate kinase: QIA18_02630.
Nicotinamide D-ribonucleotide <=> NAD+. ATP + Nicotinamide D-ribonucleotide <=> Diphosphate + NAD+ (R00137, EC 2.7.7.18). Catalysed by nicotinate-nucleotide adenylyltransferase: nadD.
Deoxycytidine <=> Deoxyuridine. Deoxycytidine + H2O <=> Deoxyuridine + Ammonia (R02485, EC 3.5.4.5). Catalysed by cytidine deaminase: cdd.
Deoxyuridine <=> dUMP. ATP + Deoxyuridine <=> ADP + dUMP (R02099, EC 2.7.1.21). Catalysed by thymidine kinase: QIA18_04295.
beta-D-Fructose 6-phosphate <=> alpha-D-Glucose 6-phosphate. alpha-D-Glucose 6-phosphate <=> beta-D-Fructose 6-phosphate (R02740, EC 5.3.1.9). Catalysed by glucose-6-phosphate isomerase: QIA18_03980.
UDP-N-acetylmuramoyl-L-alanine <=> UDP-N-acetylmuramoyl-L-alanyl-D-glutamate. ATP + UDP-N-acetylmuramoyl-L-alanine + D-Glutamate <=> ADP + Orthophosphate + UDP-N-acetylmuramoyl-L-alanyl-D-glutamate (R02783, EC 6.3.2.9). Catalysed by UDP-N-acetylmuramoylalanine--D-glutamate ligase: murD (QIA18_03215).
UDP-N-acetylmuramoyl-L-alanyl-gamma-D-glutamyl-L-lysine <=> UDPMurNAc(oyl-L-Ala-D-gamma-Glu-L-Lys-D-Ala-D-Ala). ATP + UDP-N-acetylmuramoyl-L-alanyl-gamma-D-glutamyl-L-lysine + D-Alanyl-D-alanine <=> ADP + Orthophosphate + UDPMurNAc(oyl-L-Ala-D-gamma-Glu-L-Lys-D-Ala-D-Ala) (R04573, EC 6.3.2.10). Catalysed by UDP-N-acetylmuramoyl-tripeptide--D-alanyl-D-alanine ligase: QIA18_01820.
UDPMurNAc(oyl-L-Ala-D-gamma-Glu-L-Lys-D-Ala-D-Ala) <=> MurAc(oyl-L-Ala-D-gamma-Glu-L-Lys-D-Ala-D-Ala)-diphospho-undecaprenol. UDPMurNAc(oyl-L-Ala-D-gamma-Glu-L-Lys-D-Ala-D-Ala) + di-trans,poly-cis-Undecaprenyl phosphate <=> UMP + MurAc(oyl-L-Ala-D-gamma-Glu-L-Lys-D-Ala-D-Ala)-diphospho-undecaprenol (R05629, EC 2.7.8.13). Catalysed by phospho-N-acetylmuramoyl-pentapeptide-transferase: mraY.
MurAc(oyl-L-Ala-D-gamma-Glu-L-Lys-D-Ala-D-Ala)-diphospho-undecaprenol <=> Undecaprenyl-diphospho-N-acetylmuramoyl-(N-acetylglucosamine)-L-alanyl-gamma-D-glutamyl-L-lysyl-D-alanyl-D-alanine. MurAc(oyl-L-Ala-D-gamma-Glu-L-Lys-D-Ala-D-Ala)-diphospho-undecaprenol + UDP-N-acetyl-alpha-D-glucosamine <=> Undecaprenyl-diphospho-N-acetylmuramoyl-(N-acetylglucosamine)-L-alanyl-gamma-D-glutamyl-L-lysyl-D-alanyl-D-alanine + UDP (R05662, EC 2.4.1.227). Catalysed by UDP-N-acetylglucosamine--N-acetylmuramyl-(pentapeptide) pyrophosphoryl-undecaprenol N-acetylglucosamine transferase: murG.
XTP <=> Xanthosine 5'-phosphate. XTP + H2O <=> Xanthosine 5'-phosphate + Diphosphate (R02720, EC 3.6.1.66). Catalysed by XTP/dITP diphosphohydrolase: rdgB.
Pantetheine <=> Pantetheine 4'-phosphate. ATP + Pantetheine <=> ADP + Pantetheine 4'-phosphate (R02971, EC 2.7.1.33). Catalysed by type III pantothenate kinase: QIA18_02915.
3-Mercaptolactate <=> Mercaptopyruvate. 3-Mercaptolactate + NAD+ <=> Mercaptopyruvate + NADH + H+ (R03104, EC 1.1.1.27). Catalysed by L-lactate dehydrogenase: QIA18_00740.
UDP-N-acetylmuramoyl-L-alanine <=> UDP-N-acetylmuramate. ATP + UDP-N-acetylmuramate + L-Alanine <=> ADP + Orthophosphate + UDP-N-acetylmuramoyl-L-alanine (R03193, EC 6.3.2.8). Catalysed by UDP-N-acetylmuramate--alanine ligase: murC (QIA18_04425).
2',3'-Cyclic AMP <=> 3'-AMP. 2',3'-Cyclic AMP + H2O <=> 3'-AMP (R03537, EC 3.1.4.16). Catalysed by 2',3'-cyclic-nucleotide 2'-phosphodiesterase: QIA18_02830.
2',3'-Cyclic UMP <=> 3'-UMP. 2',3'-Cyclic UMP + H2O <=> 3'-UMP (R03538, EC 3.1.4.16). Catalysed by 2',3'-cyclic-nucleotide 2'-phosphodiesterase: QIA18_02830.
Glutaminyl-tRNA <=> L-Glutamyl-tRNA(Gln). Glutaminyl-tRNA + L-Glutamate + Orthophosphate + ADP <=> L-Glutamyl-tRNA(Gln) + L-Glutamine + ATP + H2O (R03905, EC 6.3.5.7). Catalysed by aspartyl-tRNA(Asn)/glutamyl-tRNA(Gln) amidotransferase subunit A: gatA (QIA18_01990); aspartyl-tRNA(Asn)/glutamyl-tRNA(Gln) amidotransferase subunit B: gatB (QIA18_01985); aspartyl-tRNA(Asn)/glutamyl-tRNA(Gln) amidotransferase subunit C: gatC (QIA18_01995).
2',3'-Cyclic CMP <=> 3'-CMP. 2',3'-Cyclic CMP + H2O <=> 3'-CMP (R03929, EC 3.1.4.16). Catalysed by 2',3'-cyclic-nucleotide 2'-phosphodiesterase: QIA18_02830.
L-Selenomethionine <=> Selenomethionyl-tRNA(Met). ATP + L-Selenomethionine + tRNA(Met) <=> AMP + Diphosphate + Selenomethionyl-tRNA(Met) (R04773, EC 6.1.1.10). Catalysed by methionyl-tRNA synthetase: metG (QIA18_03225).
2',3'-Cyclic GMP <=> Guanosine 3'-phosphate. 2',3'-Cyclic GMP + H2O <=> Guanosine 3'-phosphate (R05135, EC 3.1.4.16). Catalysed by 2',3'-cyclic-nucleotide 2'-phosphodiesterase: QIA18_02830.

[Other genes on the map]
QIA18_00775: V-type ATP synthase subunit A [K02117; EC 7.1.2.2, 7.2.2.1]
QIA18_00770: V-type ATP synthase subunit B [K02118]
QIA18_00765: V-type ATP synthase subunit D [K02120]
QIA18_00785: V-type ATP synthase subunit E [K02121]
QIA18_00760: V-type ATP synthase subunit I [K02123]
QIA18_00755: V-type ATP synthase subunit K [K02124]
nagB (QIA18_01050): glucosamine-6-phosphate deaminase [K02564; EC 3.5.99.6]
QIA18_00985: penicillin-binding protein [K03587; EC 3.4.16.4]
QIA18_03990: penicillin-binding protein 1A [K05366; EC 2.4.99.28, 3.4.16.4]
mrdA (QIA18_03920): penicillin-binding protein 2 [K05515; EC 3.4.16.4]
QIA18_03315: D-alanyl-D-alanine carboxypeptidase family protein [K07258; EC 3.4.16.4]
QIA18_03200: M15 family metallopeptidase [K07260; EC 3.4.17.14]

[Modules complete in this genome]
Pyrimidine ribonucleotide biosynthesis, UMP => UDP/UTP,CDP/CTP (M00052)
beta-Oxidation, acyl-CoA synthesis (M00086)
Glycolysis, core module involving three-carbon compounds (M00002)
PRPP biosynthesis, ribose-5P => PRPP (M00005)
Pentose phosphate pathway, oxidative phase, glucose-6P => ribulose-5P (M00006)
Coenzyme A biosynthesis, pantothenate => CoA (M00120)
Phosphate acetyltransferase-acetate kinase pathway, acetyl-CoA => acetate (M00579)
Sulfur reduction, sulfur => sulfide (M00986)

[Related pathways]
Glycolysis / Gluconeogenesis; Pentose phosphate pathway; Fructose and mannose metabolism; Galactose metabolism; Fatty acid biosynthesis; Fatty acid degradation; Oxidative phosphorylation; Arginine biosynthesis; Purine metabolism; Pyrimidine metabolism; Glycine, serine and threonine metabolism; Cysteine and methionine metabolism; Valine, leucine and isoleucine degradation; Lysine biosynthesis; Taurine and hypotaurine metabolism; Selenocompound metabolism; D-Amino acid metabolism; Glutathione metabolism; Starch and sucrose metabolism; Amino sugar and nucleotide sugar metabolism; O-Antigen nucleotide sugar biosynthesis; Peptidoglycan biosynthesis; Teichoic acid biosynthesis; Glycerolipid metabolism; Glycerophospholipid metabolism; Pyruvate metabolism; Glyoxylate and dicarboxylate metabolism; Propanoate metabolism; Butanoate metabolism; One carbon pool by folate; Methane metabolism; Carbon fixation by Calvin cycle; Other carbon fixation pathways; Thiamine metabolism; Vitamin B6 metabolism; Nicotinate and nicotinamide metabolism; Pantothenate and CoA biosynthesis; Terpenoid backbone biosynthesis
